One subsystem of blankName (saracardoso/Metabolic_Models), a genome-scale metabolic model of Homo sapiens: 120 reactions and 134 genes.

1. MAR00738, EC 2.3.1.50
   H+ + palmitoyl-CoA + serine → 3-dehydrosphinganine + CO2 + CoA  (cytosol)
   Genes: SPTLC1 and SPTLC2 and SPTLC3
   Evidence: PMID 17023427, 9363775, 17331073, 11242114, 10722674, 12704216, 1317856

2. MAR00741, EC 1.1.1.102
   3-dehydrosphinganine + H+ + NADPH → NADP+ + sphinganine  (cytosol)
   Genes: KDSR
   Evidence: PMID 15328338, 1317856

3. MAR00744, EC 2.7.1.91
   ATP + sphinganine → ADP + H+ + sphinganine-1-phosphate  (cytosol)
   Genes: SPHK2 or DBP or SPHK1
   Evidence: PMID 10947957, 10751414, 10802064, 11410609, 2061324

4. MAR00746, EC 3.1.3.4
   H2O + sphinganine-1-phosphate → Pi + sphinganine  (cytosol)
   Genes: PLPP1 or LPIN2 or LPIN3 or LPIN1 or PLPP2 or PLPP3
   Evidence: PMID 12411432, 12815058, 7575445

5. MAR00750, EC 2.3.1.24
   sphinganine + acyl-CoA pool → CoA + dihydroceramide pool + H+  (cytosol)
   Genes: CERS4 or CERS5 or CERS2 or CERS3 or CERS6 or CERS1
   Evidence: PMID 16793762, 16100120, 18165233, 1317856, 9655376 Closed in the default model.

6. MAR00753, EC 3.5.1.23
   dihydroceramide pool + H2O ⇌ sphinganine + fatty acid pool  (cytosol)
   Genes: ACER3 or ASAH1 or ACER1 or ACER2 or ASAH2
   Evidence: PMID 12133002, 4475632, 5810070

7. MAR00754, EC 1.14.-.-
   dihydroceramide pool + H+ + NADPH + O2 → ceramide pool + 2 H2O + NADP+  (cytosol)
   Genes: DEGS1 or DEGS2
   Evidence: PMID 11937514, 9188692, 16137923, 9312549, 9677340, 8449895, 10880336, 10722759, 11937514, 8449895, 11937514, 10722759, 11937514, 8449895, 10880336, 10722759, 10880336

8. MAR00736, EC 2.7.8.27
   ceramide pool + PC-LD pool → 1,2-diacylglycerol-LD-PC pool + SM pool  (cytosol)
   Genes: SGMS2 or SGMS1
   Evidence: PMID 17449912, 14685263, 19233134, 4339164, 4817756, 17982138

9. MAR00795, EC 3.1.4.12
   H2O + SM pool → ceramide pool + H+ + phosphocholine  (cytosol)
   Genes: SMPD3 or SMPD2 or SMPD4 or SMPD1 or ENPP7
   Evidence: PMID 10823942, 12885774, 37279 Closed in the default model.

10. MAR00758, EC 2.3.1.24
   ceramide pool + CoA + H+ → sphingosine + acyl-CoA pool  (cytosol)
   Genes: CERS4 or CERS5 or CERS2 or CERS3 or CERS6 or CERS1
   Evidence: PMID 17713573, 1317856, 9655376

11. MAR00773, EC 2.7.1.91
   ATP + sphingosine → ADP + H+ + sphingosine-1-phosphate  (cytosol)
   Genes: SPHK2 or DBP or SPHK1
   Evidence: PMID 10947957, 10751414, 10802064, 11410609, 2061324

12. MAR00775, EC 3.1.3.4
   H2O + sphingosine-1-phosphate → Pi + sphingosine  (cytosol)
   Genes: PLPP1 or LPIN2 or LPIN3 or LPIN1 or PLPP2 or PLPP3
   Evidence: PMID 9705349

13. MAR00779, EC 4.1.2.27
   sphingosine-1-phosphate → ethanolamine-phosphate + hexadecenal  (cytosol)
   Genes: SGPL1
   Evidence: PMID 18558101, 11018465, 2061324, 5432798

14. MAR00748, EC 4.1.2.27
   ethanolamine-phosphate + hexadecanal → sphinganine-1-phosphate  (cytosol)
   Genes: SGPL1
   Evidence: PMID 8558101, 11018465, 2061324, 5432798

15. MAR00781, EC 1.3.1.27
   H+ + hexadecenal + NADPH → hexadecanal + NADP+  (cytosol)

16. MAR00760, EC 2.7.1.138
   ATP + ceramide pool → ADP + ceramide-1P pool + H+  (cytosol)
   Genes: CERK
   Evidence: PMID 11956206

17. MAR00767, EC 3.1.3.4
   ceramide-1P pool + H2O → ceramide pool + Pi  (cytosol)
   Genes: PLPP1 or LPIN2 or PLPPR2 or PLPPR4 or PLPPR3 or LPIN3 or LPIN1 or PLPP2 or PLPP5 or PLPP3 or PLPP4
   Evidence: PMID 8403799

18. MAR00761, EC 2.4.1.80
   ceramide pool + UDP-glucose → glucosylceramide pool + H+ + UDP  (cytosol)
   Genes: UGCG
   Evidence: PMID 10856719

19. MAR00762, EC 3.2.1.45
   glucosylceramide pool + H2O → ceramide pool + glucose  (cytosol)
   Genes: GBA2 or GBA1 or GBA3
   Evidence: PMID 12133002, 4475632, 5810070

20. MAR08245
   H2O + SM pool → sphingosylphosphorylcholine + fatty acid pool  (cytosol) Closed in the default model.

21. MAR08246, EC 3.1.4.12
   H2O + sphingosylphosphorylcholine → H+ + phosphocholine + sphingosine  (cytosol)
   Genes: SMPD3 or SMPD2 or SMPD4 or SMPD1 or ENPP7 Closed in the default model.

22. MAR08219
   dihydroceramide pool + NADP+ → ceramide pool + H+ + NADPH  (cytosol)
   Genes: DEGS1 or DEGS2

23. MAR08220
   dihydroceramide pool + FAD → ceramide pool + FADH2  (cytosol)
   Genes: DEGS1 or DEGS2

24. RE2675C
   dihydroceramide pool + H+ + NADH + O2 → ceramide pool + 2 H2O + NAD+  (cytosol)
   Evidence: PMID 10722759, 10880336, 11937514, 8449895 Closed in the default model.

25. MAR00763, EC 2.7.8.3
   CDP-choline + ceramide pool ⇌ CMP + H+ + SM pool  (endoplasmic reticulum)
   Evidence: PMID 10856719, 13610834

26. MAR00783, EC 3.1.3.4
   H2O + sphingosine-1-phosphate → Pi + sphingosine  (extracellular)
   Genes: PLPP1 or PLPP2 or PLPP3
   Evidence: PMID 9705349

27. MAR08147, EC 2.4.1.-
   glucosylceramide pool + UDP-galactose → H+ + LacCer pool + UDP  (Golgi apparatus)
   Genes: B3GNT3

28. MAR08148, EC 2.4.1.228
   LacCer pool + UDP-galactose → globotriaosylceramide + H+ + UDP  (Golgi apparatus)
   Genes: A4GALT

29. MAR08149, EC 2.4.1.79
   globotriaosylceramide + UDP-N-acetyl-D-galactosamine → globoside + H+ + UDP  (Golgi apparatus)
   Genes: B3GALNT1

30. MAR08150, EC 2.4.1.-
   globoside + UDP-galactose → galactosylgloboside + H+ + UDP  (Golgi apparatus)
   Genes: B3GALT5

31. MAR08151, EC 2.4.1.-
   galactosylgloboside + UDP-N-acetylglucosamine → glcnac-gal-globoside + H+ + UDP  (Golgi apparatus)
   Genes: B3GNT3

32. MAR08152, EC 2.4.1.-
   glcnac-gal-globoside + UDP-galactose → gal-glcnac-gal-globoside + H+ + UDP  (Golgi apparatus)
   Genes: B3GNT3

33. MAR08155, EC 2.4.99.4
   CMP-N-acetylneuraminate + galactosylgloboside → CMP + H+ + sialyl-galactosylgloboside  (Golgi apparatus)
   Genes: ST3GAL1 or ST3GAL4 or ST3GAL2

34. MAR08156, EC 2.4.99.-
   CMP-N-acetylneuraminate + sialyl-galactosylgloboside → CMP + H+ + sialyl(1,3)-sialyl(2,6)-galactosylgloboside  (Golgi apparatus)
   Genes: ST6GALNAC2

35. MAR08159, EC 2.4.99.-
   CMP-N-acetylneuraminate + sialyl-galactosylgloboside → CMP + H+ + sialyl(2,3)-sialyl(2,6)-galactosylgloboside  (Golgi apparatus)
   Genes: ST6GALNAC2

36. MAR08162, EC 2.4.99.8
   CMP-N-acetylneuraminate + sialyl-galactosylgloboside → CMP + disialylgalactosylgloboside + H+  (Golgi apparatus)
   Genes: ST8SIA1

37. MAR08221, EC 2.4.1.69
   galactosylgloboside + GDP-L-fucose → fucosyl-galactosylgloboside + GDP + H+  (Golgi apparatus)
   Genes: FUT1 or FUT2 Closed in the default model.

38. MAR08194, EC 2.4.1.-
   globoside + N-acetylgalactosamine → beta-GalNAc-globoside + H2O  (Golgi apparatus)
   Genes: B3GNT3

39. MAR08198, EC 2.4.1.88
   globoside + UDP-N-acetyl-D-galactosamine → alpha-GalNAc-globoside + H+ + UDP  (Golgi apparatus)
   Genes: GBGT1

40. MAR08249, EC 2.4.1.-
   globotriaosylceramide + UDP-galactose → galthcrm heparan sulfate + H+ + UDP  (Golgi apparatus)
   Genes: B3GNT3

41. MAR08250, EC 2.4.1.-
   galthcrm heparan sulfate + UDP-galactose → galgalthcrm heparan sulfate + H+ + UDP  (Golgi apparatus)
   Genes: B3GNT3

42. MAR08251, EC 2.4.1.-
   galgalthcrm heparan sulfate + UDP-galactose → galgalgalthcrm heparan sulfate + H+ + UDP  (Golgi apparatus)
   Genes: B3GNT3

43. MAR08165, EC 2.4.1.92
   LacCer pool + UDP-N-acetyl-D-galactosamine → GA2 + H+ + UDP  (Golgi apparatus)
   Genes: B4GALNT1 Closed in the default model.

44. MAR08166, EC 2.4.1.62
   GA2 + UDP-galactose → GA1 + H+ + UDP  (Golgi apparatus)
   Genes: B3GALT4

45. MAR08167, EC 2.4.99.4
   CMP-N-acetylneuraminate + GA1 → CMP + GM1b + H+  (Golgi apparatus)
   Genes: ST3GAL1 or ST3GAL4 or ST3GAL2

46. MAR08168, EC 2.4.99.-, 2.4.99.7
   CMP-N-acetylneuraminate + GM1b → CMP + GD1alpha + H+  (Golgi apparatus)
   Genes: ST6GALNAC5 or ST6GALNAC4 or ST6GALNAC6 or ST6GALNAC3

47. MAR08169, EC 2.4.99.-
   CMP-N-acetylneuraminate + GD1alpha → CMP + GT1aalpha + H+  (Golgi apparatus)
   Genes: ST6GALNAC2

48. MAR08170, EC 2.4.99.-
   CMP-N-acetylneuraminate + GT1aalpha → CMP + GQ1balpha + H+  (Golgi apparatus)
   Genes: ST6GALNAC2

49. MAR08171, EC 2.4.99.-
   CMP-N-acetylneuraminate + GM1b → CMP + GD1c + H+  (Golgi apparatus)
   Genes: ST8SIA5
   Evidence: PMID 9199191 Closed in the default model.

50. MAR08172, EC 2.4.99.-
   CMP-N-acetylneuraminate + GA2 → CMP + GM2alpha + H+  (Golgi apparatus)
   Genes: ST6GALNAC2

51. MAR08173, EC 2.4.1.-
   GM2alpha + UDP-galactose → GM1alpha + H+ + UDP  (Golgi apparatus)
   Genes: B3GNT3

52. MAR08174, EC 2.4.99.-
   CMP-N-acetylneuraminate + GM1alpha → CMP + GD1beta + H+  (Golgi apparatus)
   Genes: ST6GALNAC2

53. MAR08184, EC 2.4.99.9
   CMP-N-acetylneuraminate + LacCer pool → CMP + GM3 + H+  (Golgi apparatus)
   Genes: ST3GAL5

54. MAR08179
   CMP-N-acetylneuraminate + GM3 → CMP + GD3 + H+  (Golgi apparatus)
   Genes: ST8SIA1

55. MAR08180, EC 2.4.99.-
   CMP-N-acetylneuraminate + GD3 → CMP + GT3 + H+  (Golgi apparatus)
   Genes: ST8SIA5
   Evidence: PMID 9199191

56. MAR08192, EC 2.4.1.92
   GT3 + UDP-N-acetyl-D-galactosamine → GT2 + H+ + UDP  (Golgi apparatus)
   Genes: B4GALNT1

57. MAR08187, EC 2.4.1.62
   GT2 + UDP-galactose → GT1c + H+ + UDP  (Golgi apparatus)
   Genes: B3GALT4

58. MAR08176, EC 2.4.99.-
   CMP-N-acetylneuraminate + GT1c → CMP + GQ1c + H+  (Golgi apparatus)
   Genes: ST6GALNAC2

59. MAR08177, EC 2.4.99.-
   CMP-N-acetylneuraminate + GQ1c → CMP + GP1c + H+  (Golgi apparatus)
   Genes: ST8SIA5
   Evidence: PMID 1606358 Closed in the default model.

60. MAR08183, EC 2.4.99.-
   CMP-N-acetylneuraminate + GQ1c → CMP + GP1calpha + H+  (Golgi apparatus)
   Genes: ST8SIA5

61. MAR08228
   acetyl-CoA + GT3 → 9-O-acetylated-GT3 + CoA  (Golgi apparatus)
   Genes: SLC33A1

62. MAR08191, EC 2.4.1.92
   GD3 + UDP-N-acetyl-D-galactosamine → GD2 + H+ + UDP  (Golgi apparatus)
   Genes: B4GALNT1

63. MAR08186, EC 2.4.1.62
   GD2 + UDP-galactose → GD1b + H+ + UDP  (Golgi apparatus)
   Genes: B3GALT4

64. MAR08189, EC 2.4.99.4
   CMP-N-acetylneuraminate + GD1b → CMP + GT1b + H+  (Golgi apparatus)
   Genes: ST3GAL1 or ST3GAL4 or ST3GAL2

65. MAR08178, EC 2.4.99.-
   CMP-N-acetylneuraminate + GT1b → CMP + GQ1balpha + H+  (Golgi apparatus)
   Genes: ST6GALNAC6

66. MAR08181, EC 2.4.99.-
   CMP-N-acetylneuraminate + GT1b → CMP + GQ1b + H+  (Golgi apparatus)
   Genes: ST8SIA5
   Evidence: PMID 9199191 Closed in the default model.

67. MAR08226
   acetyl-CoA + GD3 → 9-O-acetylated-GD3 + CoA  (Golgi apparatus)
   Genes: SLC33A1

68. MAR08190, EC 2.4.1.92
   GM3 + UDP-N-acetyl-D-galactosamine → GM2 + H+ + UDP  (Golgi apparatus)
   Genes: B4GALNT1 Closed in the default model.

69. MAR08185, EC 2.4.1.62
   GM2 + UDP-galactose → GM1 + H+ + UDP  (Golgi apparatus)
   Genes: B3GALT4

70. MAR08188, EC 2.4.99.4
   CMP-N-acetylneuraminate + GM1 → CMP + GD1a + H+  (Golgi apparatus)
   Genes: ST3GAL1 or ST3GAL4 or ST3GAL2

71. MAR08175, EC 2.4.99.-
   CMP-N-acetylneuraminate + GD1a → CMP + GT1aalpha + H+  (Golgi apparatus)
   Genes: ST6GALNAC6

72. MAR08182, EC 2.4.99.-
   CMP-N-acetylneuraminate + GD1a → CMP + GT1a + H+  (Golgi apparatus)
   Genes: ST8SIA5
   Evidence: PMID 9199191 Closed in the default model.

73. MAR08197
   beta-GalNAc-globoside + H+ + UDP → globoside + UDP-N-acetyl-D-galactosamine  (lysosome)

74. MAR08201, EC 3.2.1.49
   alpha-GalNAc-globoside + H+ + UDP → globoside + UDP-N-acetyl-D-galactosamine  (lysosome)
   Genes: NAGA

75. MAR00786, EC 3.2.1.23
   H2O + LacCer pool → galactose + glucosylceramide pool  (lysosome)
   Genes: LCT and GLB1L and GLB1 and TMPPE

76. MAR08206, EC 2.8.2.11
   D-galactosyl-N-acylsphingosine + PAPS → H+ + PAP + sulfatide galactocerebroside  (Golgi apparatus)
   Genes: GAL3ST1

77. MAR08209
   H2O + sulfatide galactocerebroside → D-galactosyl-N-acylsphingosine + H+ + sulfate  (lysosome)
   Genes: ARSA

78. MAR08210, EC 3.2.1.46
   D-galactosyl-N-acylsphingosine + H2O → ceramide pool + galactose  (lysosome)
   Genes: GALC

79. MAR08211
   ceramide pool + H2O → sphingosine + fatty acid pool  (lysosome)
   Genes: ASAH1

80. MAR08212, EC 2.8.2.11
   digalactosylceramide + PAPS → digalactosylceramidesulfate + H+ + PAP  (Golgi apparatus)
   Genes: GAL3ST1

81. MAR08217, EC 3.2.1.22
   digalactosylceramide + H2O → D-galactosyl-N-acylsphingosine + galactose  (lysosome)
   Genes: GLA

82. MAR08224
   acetyl-CoA + GD3 → 9-O-acetylated-GD3 + CoA  (cytosol)
   Genes: SLC33A1

83. MAR08227
   acetyl-CoA + GT3 → 9-O-acetylated-GT3 + CoA  (cytosol)
   Genes: SLC33A1

84. MAR08233, EC 3.1.3.-
   H2O + sphinganine-1-phosphate → Pi + sphinganine  (endoplasmic reticulum)
   Genes: SGPP1

85. MAR08235, EC 3.1.3.-
   H2O + sphingosine-1-phosphate → Pi + sphingosine  (endoplasmic reticulum)
   Genes: SGPP1

86. MAR08238, EC 4.1.2.27
   H2O + sphingosine-1-phosphate → ethanolamine-phosphate + H+ + palmitate  (endoplasmic reticulum)
   Genes: SGPL1

87. MAR08248, EC 2.4.1.80
   ceramide pool + UDP-glucose → glucosylceramide pool + H+ + UDP  (endoplasmic reticulum)
   Genes: UGCG

88. MAR00765, EC 2.4.1.-
   glucosylceramide pool + UDP-galactose → H+ + LacCer pool + UDP  (endoplasmic reticulum)
   Genes: GLT8D1 or B4GALT7 or PIGV or PIGB or POMGNT1 or B4GALT1 or UGGT2 or GALNTL5 or GALNT7 or B4GALT2 or A4GNT or B4GALT6 or PIGZ or GLT8D2 or B4GALT4 or GCNT7 or STT3A or UGGT1 or B4GALNT3 or PIGM or OGT or GBGT1 or B3GNT7 or B4GALT5 or B4GALT3 or B3GALT2 or B3GALNT2 or POGLUT1 or STT3B or B4GALNT2 or MGAT5B or B3GNT2 or B3GALT1 or FUT9 or POFUT3 or QTGAL or B3GNT4 or B3GNT5 or B3GNT8 or B3GNT3 or FUT7 or B4GALNT4 or B3GALT5 or B3GLCT or ALG1L1P or FUT4 or POFUT4 or B3GNT6 or GLT6D1 or MGAT4D or B3GNT9 or ALG1L2
   Evidence: PMID 10856719

89. Beta-1, 4 N-Acetylgalactosaminyltransferase, EC 2.4.1.92
   UDP-N-acetyl-D-galactosamine + Galactosyl Glucosyl Ceramide → GA2 + H+ + UDP  (Golgi apparatus)
   Genes: B4GALNT1
   Evidence: PMID 1601877, 8702839

90. Beta-Galactosidase, Lysosomal
   H2O + Ganglioside Gm1 → galactose + GM2  (lysosome)
   Genes: CTSA or GALNS or GLB1 or GM2A or PSAP or NEU1

91. Hexosaminidase A, Lysosomal
   GM2 + H2O → GM3 + N-acetylgalactosamine  (lysosome)
   Genes: HEXB and GM2A and HEXA

92. Sialidase, Lysosomal (Neu1)
   GM3 + H2O → N-acetylneuraminate + Galactosyl Glucosyl Ceramide  (lysosome)
   Genes: CTSA and GALNS and GLB1 and NEU1

93. Beta-Galactosidase, Lysosomal
   H2O + GA1 → galactose + GA2  (lysosome)
   Genes: CTSA or GALNS or GLB1 or GM2A or PSAP or NEU1

94. Hexosaminidase A;Lysosomal Or Hexosaminidase B;Lysosomal
   H2O + GA2 → N-acetylgalactosamine + Galactosyl Glucosyl Ceramide  (lysosome)
   Genes: (HEXB and GM2A and HEXA) or (HEXB and GM2A)

95. Beta-Galactosidase, Lysosomal
   H2O + GD1b → galactose + GD2  (lysosome)
   Genes: GLB1

96. Hexosaminidase A, Lysosomal
   H2O + GD2 → N-acetylgalactosamine + GD3  (lysosome)
   Genes: HEXB and HEXA

97. Alpha-Galactosidase, Lysosomal
   globotriaosylceramide + H2O → galactose + Galactosyl Glucosyl Ceramide  (lysosome)
   Genes: GLA and PSAP

98. Sialidase, Cytosol (Neu2)
   GD1a + H2O → N-acetylneuraminate + Ganglioside Gm1  (cytosol)
   Genes: NEU2 Closed in the default model.

99. Sialidase, Cytosol (Neu2)
   H2O + Ganglioside Gm1 → GA1 + N-acetylneuraminate  (cytosol)
   Genes: NEU2

100. Sialidase, Cytosol (Neu2)
   GD1b + H2O → N-acetylneuraminate + Ganglioside Gm1  (cytosol)
   Genes: NEU2

101. Sialidase, Plasma Membrane (Neu3)
   GD1c + H2O → N-acetylneuraminate + GM1b  (extracellular) Closed in the default model.

102. Sialidase, Plasma Membrane (Neu3)
   H2O + GM1b → N-acetylneuraminate + GA1  (extracellular)
   Genes: NEU3

103. Sialidase, Plasma Membrane (Neu3)
   H2O + GD1a → N-acetylneuraminate + Ganglioside Gm1  (extracellular)
   Genes: NEU3

104. Sialidase, Plasma Membrane (Neu3)
   GQ1b + H2O → N-acetylneuraminate + GT1b  (extracellular)
   Genes: NEU3

105. Sialidase, Plasma Membrane (Neu3)
   H2O + GT1b → N-acetylneuraminate + GD1b  (extracellular)
   Genes: NEU3

106. Sialidase, Plasma Membrane (Neu3)
   H2O + GD1b → N-acetylneuraminate + Ganglioside Gm1  (extracellular)
   Genes: NEU3

107. Sialidase, Plasma Membrane (Neu3)
   H2O + GD2 → GM2 + N-acetylneuraminate  (extracellular)
   Genes: NEU3

108. Hexosaminidase A, Plasma Membrane
   H2O + GM2 → N-acetylgalactosamine + GM3  (extracellular)
   Genes: HEXB and GM2A and HEXA

109. Sialidase, Plasma Membrane (Neu3)
   H2O + GM3 → N-acetylneuraminate + Galactosyl Glucosyl Ceramide  (extracellular)
   Genes: NEU3

110. Beta-Galactosidase, Plasma Membrane
   H2O + Galactosyl Glucosyl Ceramide → galactose + glucosylceramide pool  (extracellular)
   Genes: GLB1

111. MAR00766, EC 3.2.1.23
   galactose + glucosylceramide pool → H2O + LacCer pool  (extracellular)
   Genes: LCT or GLB1L or GLB1
   Evidence: PMID 12133002, 4475632, 5810070 Closed in the default model.

112. Beta-Glucosidase, Plasma Membrane (Gba2)
   glucosylceramide pool + H2O → glucose + ceramide pool  (extracellular)
   Genes: GBA2

113. Ceramide Diffusion
   ceramide pool [extracellular] → ceramide pool [cytosol] Closed in the default model.

114. Sphingomyelin Synthase 2
   PC-LD pool + ceramide pool → SM pool + 1,2-diacylglycerol-LD-PC pool  (extracellular)
   Genes: SGMS2

115. Alpha-N-Acetylneuraminate Alpha-2, 8-Sialyltransferase
   GM3 + CMP-N-acetylneuraminate → CMP + H+ + GD3  (extracellular)
   Genes: ST8SIA4

116. Sialidase, Plasma Membrane (Neu3)
   H2O + GD3 → N-acetylneuraminate + GM3  (extracellular)
   Genes: NEU3

117. MAR00735, EC 2.7.8.27
   ceramide pool + PC-LD pool → SM pool + 1,2-diacylglycerol-LD-PC pool  (Golgi apparatus)
   Genes: SGMS2 or SGMS1
   Evidence: PMID 17449912, 14976195, 14685263, 4339164, 4817756

118. MAR08242, EC 3.1.4.12
   H2O + SM pool → ceramide pool + H+ + phosphocholine  (Golgi apparatus)
   Genes: SMPD3

119. Sphingomyelin Synthase
   ceramide pool + PC-LD pool → SM pool + 1,2-diacylglycerol-LD-PC pool  (nucleus)

120. Neutral Sphingomyelinase
   H2O + SM pool → H+ + ceramide pool + phosphocholine  (nucleus)
   Genes: SMPD3

Subsystem: Sphingolipid metabolism